pseudo reaction in an organism or community that the file does not name
Subsystem of Model Exported from COBRA Toolbox (emilpaulitz/PCM), a genome-scale metabolic model of an organism or community that the file does not name. It holds 16 reactions.

- 0.1305 beta-Carotene + [PR010401] Chlorophyll_a + 0.3212 [PR010401] Chlorophyll_b + 0.0112 Zeaxanthin + 0.0112 Antheraxanthin + 0.1497 Lutein + 0.0596 neoxanthin + 0.0112 Violaxanthin -> Pigments in the chloroplast. PigmentPool (biomass), no gene assigned.
- 5 H2O, water + 10 Adenosine 5-triphosphate + 6 NADPH + 2.5 O2, oxygen + Glucose + 5 H+, proton + Lipid + NAD+ + Secondary metabolites and precursors prod. in chloroplast + Pigments + Proteins + Starch, X+5 glucose units -> 5 NADP+ + 10 Adenosine 5-diphosphate + 10 Orthophosphate in the chloroplast. BiomassRxn (biomass), no gene assigned.
- 0.301 L-Alanyl-tRNA + 0.225 L-Lysyl-tRNA + 0.377 L-Leucyl-tRNA + 0.262 L-Arginyl-tRNA(Arg) + 0.147 Glutaminyl-tRNA + 0.267 Glycyl-tRNA(Gly) + 0.094 L-Methionyl-tRNA + 0.341 L-Seryl-tRNA(Ser) + 0.257 L-Valyl-tRNA(Val) + 0.122 L-Prolyl-tRNA(Pro) + 0.105 L-Tyrosyl-tRNA(Tyr) + 0.209 L-Aspartyl-tRNA(Asp) + 0.252 L-Glutamyl-tRNA(Glu) + 0.094 L-Histidyl-tRNA(His) + 0.192 L-Threonyl-tRNA(Thr) + 0.073 L-Cysteinyl-tRNA(Cys) + 0.194 L-Isoleucyl-tRNA(Ile) + 0.162 L-Asparaginyl-tRNA(Asn) + 0.156 L-Phenylalanyl-tRNA(Phe) + 0.502 L-Tryptophanyl-tRNA(Trp) -> 0.105 tRNA(Tyr) + 0.301 tRNA(Ala) + 0.262 tRNA(Arg) + 0.162 tRNA(Asn) + 0.209 tRNA(Asp) + 0.073 tRNA(Cys) + 0.147 tRNA(Gln) + 0.267 tRNA(Gly) + 0.094 tRNA(His) + 0.194 tRNA(Ile) + 0.377 tRNA(Leu) + 0.225 tRNA(Lys) + 0.094 tRNA(Met) + 0.156 tRNA(Phe) + 0.122 tRNA(Pro) + 0.341 tRNA(Ser) + 0.192 tRNA(Thr) + 0.502 tRNA(Trp) + 0.257 tRNA(Val) + Proteins + 0.252 tRNA(Glu) in the chloroplast. ProteinPool (biomass), no gene assigned.
- H2O, water + Adenosine 5-triphosphate -> Adenosine 5-monophosphate + Diphosphate, Pyrophosphate + H+, proton in the chloroplast. ATP pyrophosphohydrolase, no gene assigned.
- NADPH + NAD+ -> NADH + NADP+ in the chloroplast. NADPH:NAD+ oxidoreductase, no gene assigned.
- NADH + NADP+ -> NADPH + NAD+ in the chloroplast. NADPH:NAD+ oxidoreductase (reversible), no gene assigned.
- Glucose -> alpha-D-Glucose in the chloroplast. Convert general glucose to alpha-glucose, no gene assigned.
- Glucose -> beta-D-Glucose in the chloroplast. Convert general glucose to beta-glucose, no gene assigned.
- 0.1 FAD; Flavin adenine dinucleotide [chloroplast] + 0.1 Glutathione [chloroplast] + 0.1 FMN; Riboflavin-5-phosphate [chloroplast] + 0.1 5,6,7,8-Tetrahydrofolate [chloroplast] + 0.1 Riboflavin [cytosol] + 0.1 Geranyl_diphosphate [chloroplast] + 0.1 Geranylgeranyl_diphosphate [chloroplast] + 0.1 4-Aminobenzoate; p-ABA [cytosol] + 0.1 Isochorismate [cytosol] + 0.1 Phylloquinone [chloroplast] + 0.1 Tetrahydropteroyltri-L-glutamate [chloroplast] + 0.1 Strigol [cytosol] + 0.1 Plastoquinone-9 [chloroplast] + 0.1 Xanthoxin [cytosol] + 0.1 trans-Zeatin riboside [cytosol] + 0.1 Isoprene [chloroplast] -> Secondary metabolites and precursors prod. in chloroplast [chloroplast]. precursorPool (biomass), no gene assigned.
- Secondary metabolites and precursors prod. in chloroplast [chloroplast] -> 0.1 FAD; Flavin adenine dinucleotide [chloroplast] + 0.1 Glutathione [chloroplast] + 0.1 FMN; Riboflavin-5-phosphate [chloroplast] + 0.1 5,6,7,8-Tetrahydrofolate [chloroplast] + 0.1 Riboflavin [cytosol] + 0.1 Geranyl_diphosphate [chloroplast] + 0.1 Geranylgeranyl_diphosphate [chloroplast] + 0.1 4-Aminobenzoate; p-ABA [cytosol] + 0.1 Isochorismate [cytosol] + 0.1 Phylloquinone [chloroplast] + 0.1 Tetrahydropteroyltri-L-glutamate [chloroplast] + 0.1 Strigol [cytosol] + 0.1 Plastoquinone-9 [chloroplast] + 0.1 Xanthoxin [cytosol] + 0.1 trans-Zeatin riboside [cytosol] + 0.1 Isoprene [chloroplast]. precursorPool (biomass) (reversible), no gene assigned.
- Magnesium_cation [cytosol] -> Magnesium_cation [chloroplast]. Magnesium Exchange, no gene assigned.
- Magnesium_cation [chloroplast] -> Magnesium_cation [cytosol]. Magnesium Exchange (reversible), no gene assigned.
Boundary reactions, chloroplast, leaves the system: H2O, water; H+, proton; beta-Ionone; (2E,4E,6E)-7-Hydroxy-4-methylhepta-2,4,6-trienal.